A KEGG organism pathway
Organism: Streptomyces sp. PAMC 26508 (Prokaryotes > Bacteria > Actinomycetota > Streptomyces)
The steps and any description are KEGG's general ones. This genome's genes are matched to them by orthology.

## Genes
- F750_2946: transcription-repair coupling factor [K03723; EC 5.6.2.4]
- F750_0116: Excinuclease ABC subunit
- F750_1809: excinuclease ABC subunit
- F750_6585: excinuclease ABC subunit
- F750_1815: excinuclease ABC subunit [K03702]
- F750_1807: excinuclease ABC subunit [K03703]

Name of this pathway: Nucleotide excision repair - Streptomyces sp. PAMC 26508
KEGG pathway strp03420
Class: Genetic Information Processing > Replication and repair

Nucleotide excision repair (NER) is a mechanism to recognize and repair bulky DNA damage caused by compounds, environmental carcinogens, and exposure to UV-light. In humans hereditary defects in the NER pathway are linked to at least three diseases: xeroderma pigmentosum (XP), Cockayne syndrome (CS), and trichothiodystrophy (TTD). The repair of damaged DNA involves at least 30 polypeptides within two different sub-pathways of NER known as transcription-coupled repair (TCR-NER) and global genome repair (GGR-NER). TCR refers to the expedited repair of lesions located in the actively transcribed strand of genes by RNA polymerase II (RNAP II). In GGR-NER the first step of damage recognition involves XPC-hHR23B complex together with XPE complex (in prokaryotes, uvrAB complex). The following steps of GGR-NER and TCR-NER are similar.
